AGORA2 Salmonella enterica subsp enterica serovar Enteritidis str 642044 4 1: Fructose and mannose metabolism
Organism: Salmonella enterica subsp enterica serovar Enteritidis str 642044 4 1
28 reactions and 59 genes.

- 2-(alpha-D-Mannosyl)-3-phosphoglycerate + H2O ⇌ H+ + 2(alpha-D-Mannosyl)-D-glycerate + phosphate in the cytosol. alpha-D-mannosyl-3-phosphoglycerate phosphohydrolase, encoded by WP_001676813.1.
- ATP + Erythritol ⇌ ADP + D-Erythritol 4-phosphate in the cytosol. ATP:erythritol 4-phosphotransferase, encoded by WP_000136809.1 or SEEE4441_RS39990.
- beta-D-fructofuranose 2,6-bisphosphate(4-) + H2O → D-Fructose 6-phosphate + phosphate in the cytosol. Fructose-2, 6-Bisphosphate 2-Phosphatase (EC 3.1.3.46), encoded by SEEE4441_RS45060 or SEEE4441_RS30685 or SEEE4441_RS40080 or SEEE4441_RS47890.
- ADP + D-Fructose 6-phosphate ⇌ AMP + D-Fructose 1,6-bisphosphate + H+ in the cytosol. ADP:D-fructose-6-phosphate 1-phosphotransferase, encoded by SEEE4441_RS24690 or WP_001520529.1 or WP_000350272.1 or SEEE4441_RS37620 or WP_000844728.1.
- D-Mannitol 1-phosphate + NAD+ ⇌ D-Fructose 6-phosphate + H+ + NADH in the cytosol. mannitol-1-phosphate 5-dehydrogenase (EC 1.1.1.17), encoded by (SEEE4441_RS29355 or WP_016699080.1) or (SEEE4441_RS29355 or WP_016699080.1).
- D-Mannose 6-phosphate ⇌ D-Fructose 6-phosphate in the cytosol. Mannose-6-Phosphate Isomerase (EC 5.3.1.8), encoded by SEEE4441_RS38855 or SEEE4441_RS38745 or SEEE4441_RS39915 or SEEE4441_RS33605 or WP_001170622.1.
- NAD+ + D-Sorbitol 6-phosphate ⇌ D-Fructose 6-phosphate + H+ + NADH in the cytosol. sorbitol-6-phosphate dehydrogenase (EC 1.1.1.140), encoded by SEEE4441_RS43025 or SEEE4441_RS43025.
- L-fucose ⇌ L-fuculose in the cytosol. L-fucose isomerase (EC 5.3.1.25), encoded by WP_000724134.1 or SEEE4441_RS39325.
- ATP + L-fuculose → ADP + L-Fuculose 1-phosphate + H+ in the cytosol. L-fuculokinase (EC 2.7.1.51), encoded by SEEE4441_RS39330 or WP_000806786.1.
- L-Fuculose 1-phosphate ⇌ Dihydroxyacetone phosphate + (S)-lactaldehyde in the cytosol. L-fuculose 1-phosphate aldolase (EC 4.1.2.17), encoded by SEEE4441_RS39315 or SEEE4441_RS40725.
- D-Fructose 1-phosphate ⇌ Dihydroxyacetone phosphate + D-Glyceraldehyde in the cytosol. D-Fructose 1-Phosphate D-Glyceraldehyde-3-Phosphate-Lyase (EC 4.1.2.13), encoded by SEEE4441_RS41605.
- L-Rhamnulose 1-phosphate ⇌ Dihydroxyacetone phosphate + (S)-lactaldehyde in the cytosol. Rhamnulose-1-phosphate aldolase (EC 4.1.2.19), encoded by WP_001179690.1 or SEEE4441_RS39785.
- ATP + D-Glyceraldehyde → ADP + Glyceraldehyde 3-phosphate + H+ in the cytosol. Triokinase (EC 2.7.1.28), encoded by SEEE4441_RS45205 or WP_000706327.1 or WP_000706370.1 or WP_000706485.1 or SEEE4441_RS37155 or SEEE4441_RS39245.
- ATP + L-fucose → ADP + L-Fucose 1-phosphate + H+ in the cytosol. Fucokinase (EC 2.7.1.52), encoded by WP_000091249.1 or SEEE4441_RS38270.
- GDP + H+ + D-Mannose 1-phosphate → GDP-alpha-D-mannose(2-) + phosphate in the cytosol. Mannose-1-Phosphate Guanylyltransferase (GDP) (EC 2.7.7.22), encoded by (SEEE4441_RS38855 or SEEE4441_RS38745) or (SEEE4441_RS38855 or SEEE4441_RS38745).
- GDP-alpha-D-mannose(2-) → GDP-4-dehydro-6-deoxy-alpha-D-mannose(2-) + H2O in the cytosol. GDP-D-Mannose Dehydratase (EC 4.2.1.47), encoded by SEEE4441_RS38725 or WP_000048160.1.
- GDP-4-dehydro-6-deoxy-alpha-D-mannose(2-) + H+ + NADPH → GDP-L-fucose(2-) + NADP+ in the cytosol. GDP-L-Fucose Synthase (EC 1.1.1.271), encoded by SEEE4441_RS38730.
- H2O + mannotriose (beta-1,4) ⇌ D-Galactose + Melibiose in the cytosol. Alpha-galactosidase (EC 3.2.1.22), encoded by SEEE4441_RS32215.
- D-Mannitol + NAD+ ⇌ H+ + D-Mannose + NADH in the cytosol. mannitol:NAD+ 1-oxidoreductase, encoded by WP_000965537.1.
- ATP + D-Mannose → ADP + H+ + D-Mannose 6-phosphate in the cytosol. Hexokinase (D-Mannose:ATP) (EC 2.7.1.1, 2.7.1.7), no gene assigned.
- D-Mannose 1-phosphate ⇌ D-Mannose 6-phosphate in the cytosol. Phosphomannomutase (EC 5.4.2.8), encoded by WP_001103643.1 or SEEE4441_RS38860 or SEEE4441_RS38750.
- L-Rhamnose ⇌ L-Rhamnulose in the cytosol. L-rhamnose isomerase (EC 5.3.1.14), encoded by (SEEE4441_RS39790 or WP_000211478.1) or (SEEE4441_RS39790 or WP_000211478.1).
- ATP + L-Rhamnulose → ADP + H+ + L-Rhamnulose 1-phosphate in the cytosol. rhamnulokinase (EC 2.7.1.5), encoded by WP_000143967.1 or SEEE4441_RS39795.
- NAD+ + D-glucitol → D-Fructose + H+ + NADH in the cytosol. D-Sorbitol Dehydrogenase (D-Fructose Producing) (EC 1.1.1.14, 1.1.1.15), no gene assigned.
- ATP + D-Fructose → ADP + D-Fructose 6-phosphate + H+ in the cytosol. Hexokinase (D-Fructose:ATP) (EC 2.7.1.1, 2.7.1.4), encoded by SEEE4441_RS39895 or WP_001219273.1.
- ATP + D-Fructose → ADP + D-Fructose 1-phosphate + H+ in the cytosol. Ketohexokinase (EC 2.7.1.3), encoded by SEEE4441_RS38105.
- D-glucose ⇌ D-Fructose in the cytosol. xylose isomerase (EC 5.3.1.5), encoded by (SEEE4441_RS29475 or WP_001149563.1) or (SEEE4441_RS32590 or WP_000790036.1).
- H2O + NAD+ + Salicylaldehyde ⇌ 2 H+ + NADH + Salicylic acid, o-Hydroxybenzoic acid in the cytosol. salicylaldehyde:NAD+ oxidoreductase, encoded by SEEE4441_RS30090 or WP_000799940.1 or WP_001289141.1.

Genes: SEEE4441_RS24690, WP_001520529.1, WP_000350272.1, SEEE4441_RS37620, WP_000844728.1, WP_001676813.1, WP_000136809.1, SEEE4441_RS39990, SEEE4441_RS41605, SEEE4441_RS45060, SEEE4441_RS30685, SEEE4441_RS40080, SEEE4441_RS47890, WP_000724134.1, SEEE4441_RS39325, SEEE4441_RS39330, WP_000806786.1, SEEE4441_RS39315, SEEE4441_RS40725, WP_000091249.1, SEEE4441_RS38270, SEEE4441_RS38730, SEEE4441_RS38725, WP_000048160.1, SEEE4441_RS39895, WP_001219273.1, SEEE4441_RS38105, SEEE4441_RS29355, WP_016699080.1, SEEE4441_RS38855, SEEE4441_RS38745, SEEE4441_RS39915, SEEE4441_RS33605, WP_001170622.1, SEEE4441_RS32215, WP_000965537.1, WP_001103643.1, SEEE4441_RS38860, SEEE4441_RS38750, SEEE4441_RS39790, WP_000211478.1, WP_000143967.1, SEEE4441_RS39795, WP_001179690.1, SEEE4441_RS39785, SEEE4441_RS43025, SEEE4441_RS30090, WP_000799940.1, WP_001289141.1, SEEE4441_RS45205, WP_000706327.1, WP_000706370.1, WP_000706485.1, SEEE4441_RS37155, SEEE4441_RS39245, SEEE4441_RS29475, WP_001149563.1, SEEE4441_RS32590, WP_000790036.1